Biosynthesis of secondary metabolites - Bacillus pumilus SH-B9 (part 3 of 3)
KEGG pathway bpus01110
Organism: Bacillus pumilus SH-B9 (Prokaryotes > Bacteria > Bacilli > Bacillus)
Derived from the reference map by orthology, which does not show that the pathway is active here.

Further reactions
- Links Triacylglycerol and 1,2-Diacyl-sn-glycerol. Triacylglycerol + H2O <=> 1,2-Diacyl-sn-glycerol + Fatty acid (R02250, EC 3.1.1.3). Catalysed by triacylglycerol lipase: UP12_13385.
- Phosphatidate <=> CDP-diacylglycerol. CTP + Phosphatidate <=> Diphosphate + CDP-diacylglycerol (R01799, EC 2.7.7.41). Catalysed by phosphatidate cytidylyltransferase: UP12_08065.
- Phosphatidate <=> 1-Acyl-sn-glycerol 3-phosphate. Phosphatidate + CoA <=> 1-Acyl-sn-glycerol 3-phosphate + Acyl-CoA (R02241, EC 2.3.1.51). Catalysed by 1-acyl-sn-glycerol-3-phosphate acyltransferase: UP12_04880.
- 1,2-Diacyl-sn-glycerol <=> Phosphatidate. ATP + 1,2-Diacyl-sn-glycerol <=> ADP + Phosphatidate (R02240, EC 2.7.1.107). Catalysed by diacylglycerol kinase (ATP): UP12_03605.
- ADP <=> ATP. ATP + NDP <=> ADP + Nucleoside triphosphate (R00331, EC 2.7.4.6). Catalysed by nucleoside-diphosphate kinase: UP12_10205.
- L-Ornithine <=> L-Glutamate 5-semialdehyde. L-Ornithine + 2-Oxoglutarate <=> L-Glutamate 5-semialdehyde + L-Glutamate (R00667, EC 2.6.1.13). Catalysed by ornithine--oxo-acid transaminase: rocD (UP12_15945).
- L-Glutamate 5-semialdehyde <=> L-Glutamyl 5-phosphate. L-Glutamate 5-semialdehyde + Orthophosphate + NADP+ <=> L-Glutamyl 5-phosphate + NADPH + H+ (R03313, EC 1.2.1.41). Catalysed by glutamate-5-semialdehyde dehydrogenase: proA (UP12_06380), proA (UP12_09330).
- N-Acetyl-L-glutamate 5-semialdehyde <=> N-Acetyl-L-glutamate 5-phosphate. N-Acetyl-L-glutamate 5-semialdehyde + Orthophosphate + NADP+ <=> N-Acetyl-L-glutamate 5-phosphate + NADPH + H+ (R03443, EC 1.2.1.38). Catalysed by N-acetyl-gamma-glutamyl-phosphate reductase: UP12_05565.
- S-Adenosylmethioninamine + Putrescine <=> Spermidine. S-Adenosylmethioninamine + Putrescine <=> 5'-Methylthioadenosine + Spermidine (R01920, EC 2.5.1.16). Catalysed by spermidine synthase: UP12_17460.
- sn-Glycerol 3-phosphate <=> Glycerone phosphate. sn-Glycerol 3-phosphate + NAD+ <=> Glycerone phosphate + NADH + H+ (R00842, EC 1.1.1.94). Catalysed by glycerol-3-phosphate dehydrogenase (NAD(P)+): gpsA (UP12_10255).
- sn-Glycerol 3-phosphate <=> Glycerone phosphate. sn-Glycerol 3-phosphate + NADP+ <=> Glycerone phosphate + NADPH + H+ (R00844, EC 1.1.1.94). Catalysed by glycerol-3-phosphate dehydrogenase (NAD(P)+): gpsA.
- sn-Glycerol 3-phosphate <=> Glycerone phosphate. sn-Glycerol 3-phosphate + FAD <=> Glycerone phosphate + FADH2 (R00848, EC 1.1.5.3). Catalysed by glycerol-3-phosphate dehydrogenase: UP12_04800.
- sn-Glycerol 3-phosphate <=> 1-Acyl-sn-glycerol 3-phosphate. Acyl phosphate + sn-Glycerol 3-phosphate <=> 1-Acyl-sn-glycerol 3-phosphate + Orthophosphate (R12241, EC 2.3.1.275). Catalysed by acyl phosphate:glycerol-3-phosphate acyltransferase: UP12_08785.
- D-Ribulose 5-phosphate <=> D-Xylulose 5-phosphate (R01529, EC 5.1.3.1). Catalysed by ribulose-phosphate 3-epimerase: UP12_07690.
- 2-Polyprenyl-6-methoxy-1,4-benzoquinone <=> 2-Polyprenyl-3-methyl-6-methoxy-1,4-benzoquinone. 2-Polyprenyl-6-methoxy-1,4-benzoquinone + S-Adenosyl-L-methionine <=> 2-Polyprenyl-3-methyl-6-methoxy-1,4-benzoquinone + S-Adenosyl-L-homocysteine (R08774). Catalysed by demethylmenaquinone methyltransferase / 2-methoxy-6-polyprenyl-1,4-benzoquinol methylase: UP12_10215.
- D-Fructose 6-phosphate <=> D-Fructose 1,6-bisphosphate. ATP + D-Fructose 6-phosphate <=> ADP + D-Fructose 1,6-bisphosphate (R00756, EC 2.7.1.11). Catalysed by 6-phosphofructokinase 1: UP12_13110.
- D-Fructose 1,6-bisphosphate <=> Glycerone phosphate + D-Glyceraldehyde 3-phosphate (R01068, EC 4.1.2.13). Catalysed by fructose-bisphosphate aldolase, class II: UP12_17325.
- D-Glyceraldehyde 3-phosphate <=> Glycerone phosphate (R01015, EC 5.3.1.1). Catalysed by triosephosphate isomerase (TIM): tpiA (UP12_15920).
- D-Glyceraldehyde 3-phosphate <=> 3-Phospho-D-glyceroyl phosphate. D-Glyceraldehyde 3-phosphate + Orthophosphate + NAD+ <=> 3-Phospho-D-glyceroyl phosphate + NADH + H+ (R01061, EC 1.2.1.12, 1.2.1.59). Catalysed by glyceraldehyde 3-phosphate dehydrogenase (phosphorylating): UP12_15930; glyceraldehyde-3-phosphate dehydrogenase (NAD(P)+) (phosphorylating): UP12_13040.
- D-Glyceraldehyde 3-phosphate <=> 3-Phospho-D-glyceroyl phosphate. D-Glyceraldehyde 3-phosphate + Orthophosphate + NADP+ <=> 3-Phospho-D-glyceroyl phosphate + NADPH + H+ (R01063, EC 1.2.1.59). Catalysed by glyceraldehyde-3-phosphate dehydrogenase (NAD(P)+) (phosphorylating): UP12_13040.
- D-Glyceraldehyde 3-phosphate + D-Fructose 6-phosphate <=> D-Erythrose 4-phosphate + D-Xylulose 5-phosphate. D-Fructose 6-phosphate + D-Glyceraldehyde 3-phosphate <=> D-Erythrose 4-phosphate + D-Xylulose 5-phosphate (R01067, EC 2.2.1.1). Catalysed by transketolase: UP12_08700.
- D-Glyceraldehyde 3-phosphate + Sedoheptulose 7-phosphate <=> D-Xylulose 5-phosphate + D-Ribose 5-phosphate. Sedoheptulose 7-phosphate + D-Glyceraldehyde 3-phosphate <=> D-Ribose 5-phosphate + D-Xylulose 5-phosphate (R01641, EC 2.2.1.1). Catalysed by transketolase: UP12_08700.
- D-Ribose 5-phosphate <=> 5-Phospho-alpha-D-ribose 1-diphosphate. ATP + D-Ribose 5-phosphate <=> AMP + 5-Phospho-alpha-D-ribose 1-diphosphate (R01049, EC 2.7.6.1). Catalysed by ribose-phosphate pyrophosphokinase: UP12_00320.
- D-Ribose 5-phosphate <=> D-Ribulose 5-phosphate (R01056, EC 5.3.1.6). Catalysed by ribose 5-phosphate isomerase B: UP12_17235.
- D-Glyceraldehyde 3-phosphate + Sedoheptulose 7-phosphate <=> D-Erythrose 4-phosphate + D-Fructose 6-phosphate. Sedoheptulose 7-phosphate + D-Glyceraldehyde 3-phosphate <=> D-Erythrose 4-phosphate + D-Fructose 6-phosphate (R08575, EC 2.2.1.2). Catalysed by transaldolase: UP12_17320.
- D-Fructose 6-phosphate <=> D-Fructose 1,6-bisphosphate. D-Fructose 1,6-bisphosphate + H2O <=> D-Fructose 6-phosphate + Orthophosphate (R00762, EC 3.1.3.11). Catalysed by fructose-1,6-bisphosphatase II: glpX (UP12_17310).
- 2-Oxoadipate <=> Glutaryl-CoA. 2-Oxoadipate + CoA + NAD+ <=> Glutaryl-CoA + CO2 + NADH + H+ (R01933, EC 1.2.1.-). Catalysed by dihydrolipoyl dehydrogenase: acoL, UP12_06230, UP12_07075, UP12_10895; 2-oxoglutarate dehydrogenase E2 component (dihydrolipoamide succinyltransferase): UP12_09525.
- Deacetylcephalosporin C <=> Cephalosporin C. Cephalosporin C + H2O <=> Deacetylcephalosporin C + Acetate (R03062, EC 3.1.1.41). Catalysed by cephalosporin-C deacetylase: UP12_01885.
- Indole <=> L-Tryptophan. L-Serine + Indole <=> L-Tryptophan + H2O (R00674, EC 4.2.1.20). Catalysed by tryptophan synthase alpha chain: UP12_10155; tryptophan synthase beta chain: UP12_10160.
- S-Adenosyl-L-methionine <=> S-Adenosylmethioninamine. S-Adenosyl-L-methionine + H+ <=> S-Adenosylmethioninamine + CO2 (R00178, EC 4.1.1.50). Catalysed by S-adenosylmethionine decarboxylase: UP12_13035.
- 2,3,4,5-Tetrahydrodipicolinate <=> N-Acetyl-L-2-amino-6-oxopimelate. 2,3,4,5-Tetrahydrodipicolinate + Acetyl-CoA + H2O <=> N-Acetyl-L-2-amino-6-oxopimelate + CoA (R04364, EC 2.3.1.89). Catalysed by tetrahydrodipicolinate N-acetyltransferase: UP12_06870.
- L-Arginine <=> Urea + L-Ornithine. L-Arginine + H2O <=> L-Ornithine + Urea (R00551, EC 3.5.3.1). Catalysed by arginase: UP12_01050.
- L-Arginine <=> Agmatine. L-Arginine <=> Agmatine + CO2 (R00566, EC 4.1.1.19). Catalysed by arginine decarboxylase: UP12_07090.
- Agmatine <=> Putrescine. Agmatine + H2O <=> Putrescine + Urea (R01157, EC 3.5.3.11). Catalysed by agmatinase: UP12_17455.
- Propanoyl-CoA <=> (S)-Methylmalonyl-CoA. ATP + Propanoyl-CoA + HCO3- <=> ADP + Orthophosphate + (S)-Methylmalonyl-CoA (R01859, EC 6.4.1.3). Catalysed by propionyl-CoA carboxylase beta subunit: UP12_10830.
- Prephenate <=> 3-(4-Hydroxyphenyl)pyruvate. Prephenate + NAD+ <=> 3-(4-Hydroxyphenyl)pyruvate + CO2 + NADH + H+ (R01728, EC 1.3.1.12). Catalysed by prephenate dehydrogenase: UP12_10145.
- Isocitrate <=> Oxalosuccinate. Isocitrate + NADP+ <=> Oxalosuccinate + NADPH + H+ (R01899, EC 1.1.1.42). Catalysed by isocitrate dehydrogenase: UP12_13080.
- Oxalosuccinate <=> 2-Oxoglutarate. Oxalosuccinate <=> 2-Oxoglutarate + CO2 (R00268, EC 1.1.1.42). Catalysed by isocitrate dehydrogenase: UP12_13080.
- (S)-Malate <=> Fumarate. (S)-Malate <=> Fumarate + H2O (R01082, EC 4.2.1.2). Catalysed by fumarate hydratase, class II: UP12_15515.
- D-Glucose 1-phosphate <=> alpha-D-Glucose 6-phosphate (R00959, EC 5.4.2.2). Catalysed by phosphoglucomutase: UP12_04805.
- alpha-D-Glucose 6-phosphate <=> beta-D-Glucose 6-phosphate (R02739, EC 5.3.1.9). Catalysed by glucose-6-phosphate isomerase: UP12_14790.
- beta-D-Glucose 6-phosphate <=> D-Glucono-1,5-lactone 6-phosphate. beta-D-Glucose 6-phosphate + NADP+ <=> D-Glucono-1,5-lactone 6-phosphate + NADPH + H+ (R02736, EC 1.1.1.363, 1.1.1.49). Catalysed by glucose-6-phosphate 1-dehydrogenase: UP12_10755.
- D-Glucono-1,5-lactone 6-phosphate <=> 6-Phospho-D-gluconate. D-Glucono-1,5-lactone 6-phosphate + H2O <=> 6-Phospho-D-gluconate (R02035, EC 3.1.1.31). Catalysed by 6-phosphogluconolactonase: UP12_12440.
- 6-Phospho-D-gluconate <=> D-Ribulose 5-phosphate. 6-Phospho-D-gluconate + NADP+ <=> D-Ribulose 5-phosphate + CO2 + NADPH + H+ (R01528, EC 1.1.1.44). Catalysed by 6-phosphogluconate dehydrogenase: UP12_10795.
- 6-Phospho-D-gluconate <=> D-Ribulose 5-phosphate. 6-Phospho-D-gluconate + NAD+ <=> D-Ribulose 5-phosphate + CO2 + NADH + H+ (R10221, EC 1.1.1.343). Catalysed by 6-phosphogluconate dehydrogenase: UP12_10795.
- beta-D-Glucose 6-phosphate <=> D-Glucono-1,5-lactone 6-phosphate. beta-D-Glucose 6-phosphate + NAD+ <=> D-Glucono-1,5-lactone 6-phosphate + NADH + H+ (R10907, EC 1.1.1.363, 1.1.1.388). Catalysed by glucose-6-phosphate 1-dehydrogenase: UP12_10755; NAD+ dependent glucose-6-phosphate dehydrogenase: UP12_13645.
- alpha-D-Glucose 6-phosphate <=> beta-D-Fructose 6-phosphate (R02740, EC 5.3.1.9). Catalysed by glucose-6-phosphate isomerase: UP12_14790.
- alpha-D-Glucose 6-phosphate <=> D-Fructose 6-phosphate (R13199, EC 5.3.1.9). Catalysed by glucose-6-phosphate isomerase: UP12_14790.
- D-Glucose 1-phosphate <=> D-Glucose 6-phosphate (R08639, EC 5.4.2.2). Catalysed by phosphoglucomutase: UP12_04805.
- D-Glucose 6-phosphate <=> D-Glucose. ATP + D-Glucose <=> ADP + D-Glucose 6-phosphate (R00299, EC 2.7.1.2). Catalysed by glucokinase: UP12_11250.
- D-Gluconic acid <=> 6-Phospho-D-gluconate. ATP + D-Gluconic acid <=> ADP + 6-Phospho-D-gluconate (R01737, EC 2.7.1.12). Catalysed by gluconokinase: UP12_18465.
- D-Glucose 6-phosphate <=> D-Fructose 6-phosphate (R00771, EC 5.3.1.9). Catalysed by glucose-6-phosphate isomerase: UP12_14790.
- 1D-myo-Inositol 3-phosphate <=> myo-Inositol. 1D-myo-Inositol 3-phosphate + H2O <=> myo-Inositol + Orthophosphate (R01187, EC 3.1.3.25). Catalysed by myo-inositol-1(or 4)-monophosphatase: UP12_07110.
- L-Homoserine <=> O-Succinyl-L-homoserine. Succinyl-CoA + L-Homoserine <=> CoA + O-Succinyl-L-homoserine (R01777, EC 2.3.1.46). Catalysed by homoserine O-succinyltransferase/O-acetyltransferase: UP12_09835.
- O-Succinyl-L-homoserine <=> Succinate + L-Cystathionine. O-Succinyl-L-homoserine + L-Cysteine <=> L-Cystathionine + Succinate (R03260, EC 2.5.1.48). Catalysed by cystathionine gamma-synthase: UP12_05925.
- Succinate <=> Succinyl-CoA. ATP + Succinate + CoA <=> ADP + Orthophosphate + Succinyl-CoA (R00405, EC 6.2.1.5). Catalysed by succinyl-CoA synthetase alpha subunit: UP12_07840; succinyl-CoA synthetase beta subunit: sucC (UP12_07835).
- Succinate <=> Fumarate. Quinone + Succinate <=> Hydroquinone + Fumarate (R02164, EC 1.3.5.1). Catalysed by succinate dehydrogenase flavoprotein subunit: sdhA (UP12_12820); succinate dehydrogenase iron-sulfur subunit: sdhB (UP12_12815); succinate dehydrogenase cytochrome b subunit: UP12_12825.
- L-Threonine <=> 2-Oxobutanoate. L-Threonine <=> 2-Oxobutanoate + Ammonia (R00996, EC 4.3.1.19). Catalysed by threonine dehydratase: UP12_09760.
- Fe-coproporphyrin III <=> Coproporphyrin III. Fe-coproporphyrin III + 2 H+ <=> Coproporphyrin III + Fe2+ (R11329, EC 4.99.1.9). Catalysed by protoporphyrin/coproporphyrin ferrochelatase: UP12_05155.
- Aminofructose 6-phosphate <=> Iminoerythrose 4-phosphate. Aminofructose 6-phosphate + D-Ribose 5-phosphate <=> Iminoerythrose 4-phosphate + Sedoheptulose 7-phosphate (R06590, EC 2.2.1.1). Catalysed by transketolase: UP12_08700.
- 4,4'-Diaponeurosporene <=> 4,4'-Diaponeurosporenic acid. 4,4'-Diaponeurosporene + 3 Reduced acceptor + 3 Oxygen <=> 4,4'-Diaponeurosporenic acid + 3 Acceptor + 4 H2O (R07654). Catalysed by diapolycopene oxygenase: UP12_13760.
- 4,4'-Diaponeurosporene <=> 4,4'-Diapolycopene. 4,4'-Diaponeurosporene + FAD <=> 4,4'-Diapolycopene + FADH2 (R09746, EC 1.3.8.2). Catalysed by 4,4'-diapophytoene desaturase: UP12_05405.
- 4,4'-Diapolycopene <=> 4,4'-Diapolycopenedial. 4,4'-Diapolycopene + 4 Reduced acceptor + 4 Oxygen <=> 4,4'-Diapolycopenedial + 4 Acceptor + 6 H2O (R09671, EC 1.14.99.44). Catalysed by diapolycopene oxygenase: UP12_13760.
- AMP <=> ADP. ATP + AMP <=> 2 ADP (R00127, EC 2.7.4.3). Catalysed by adenylate kinase: UP12_00830.
- IMP <=> 1-(5'-Phosphoribosyl)-5-formamido-4-imidazolecarboxamide. IMP + H2O <=> 1-(5'-Phosphoribosyl)-5-formamido-4-imidazolecarboxamide (R01127, EC 3.5.4.10). Catalysed by phosphoribosylaminoimidazolecarboxamide formyltransferase / IMP cyclohydrolase: purH (UP12_03385).
- IMP <=> Xanthosine 5'-phosphate. IMP + NAD+ + H2O <=> Xanthosine 5'-phosphate + NADH + H+ (R01130, EC 1.1.1.205). Catalysed by IMP dehydrogenase: UP12_00070.
- Xanthosine 5'-phosphate <=> Xanthine. Xanthosine 5'-phosphate + Diphosphate <=> Xanthine + 5-Phospho-alpha-D-ribose 1-diphosphate (R02142, EC 2.4.2.22, 2.4.2.8). Catalysed by hypoxanthine phosphoribosyltransferase: UP12_00415; xanthine phosphoribosyltransferase: UP12_09920.
- Xanthosine 5'-phosphate <=> Xanthosine. Xanthosine 5'-phosphate + H2O <=> Xanthosine + Orthophosphate (R02719, EC 3.1.3.5). Catalysed by 5'-nucleotidase: UP12_15255; 2',3'-cyclic-nucleotide 2'-phosphodiesterase / 3'-nucleotidase / 5'-nucleotidase: cpdB (UP12_03975).
- Xanthosine <=> Xanthine. Xanthosine + Orthophosphate <=> Xanthine + alpha-D-Ribose 1-phosphate (R02297, EC 2.4.2.1). Catalysed by purine-nucleoside phosphorylase: UP12_10570; purine-nucleoside phosphorylase: UP12_09635.
- L-Asparagine <=> L-Aspartate. L-Asparagine + H2O <=> L-Aspartate + Ammonia (R00485, EC 3.5.1.1). Catalysed by L-asparaginase: UP12_02925, UP12_18205.
- Sulfate <=> Adenylyl sulfate. ATP + Sulfate <=> Diphosphate + Adenylyl sulfate (R00529, EC 2.7.7.4). Catalysed by sulfate adenylyltransferase: sat (UP12_07590).
- L-Asparagine <=> L-Aspartate. ATP + L-Aspartate + L-Glutamine + H2O <=> AMP + Diphosphate + L-Asparagine + L-Glutamate (R00578, EC 6.3.5.4). Catalysed by asparagine synthase (glutamine-hydrolysing): UP12_05400, UP12_13735.
- N-Acetylornithine <=> L-Ornithine. N-Acetylornithine + H2O <=> Acetate + L-Ornithine (R00669, EC 3.5.1.16). Catalysed by acetylornithine deacetylase: UP12_03425.
- (S)-Lactate <=> Pyruvate. (S)-Lactate + NAD+ <=> Pyruvate + NADH + H+ (R00703, EC 1.1.1.27). Catalysed by L-lactate dehydrogenase: UP12_01715.
- Ethanol <=> Acetaldehyde. Ethanol + NADP+ <=> Acetaldehyde + NADPH + H+ (R00746, EC 1.1.1.2). Catalysed by alcohol dehydrogenase (NADP+): UP12_02860.
- Ethanol <=> Acetaldehyde. Ethanol + NAD+ <=> Acetaldehyde + NADH + H+ (R00754, EC 1.1.1.1). Catalysed by S-(hydroxymethyl)glutathione dehydrogenase / alcohol dehydrogenase: UP12_01515.
- 5-Phosphoribosylamine <=> 5-Phospho-alpha-D-ribose 1-diphosphate. 5-Phosphoribosylamine + Diphosphate + L-Glutamate <=> L-Glutamine + 5-Phospho-alpha-D-ribose 1-diphosphate + H2O (R01072, EC 2.4.2.14). Catalysed by amidophosphoribosyltransferase: UP12_03370.
- L-Leucine <=> 4-Methyl-2-oxopentanoate. L-Leucine + H2O + NAD+ <=> 4-Methyl-2-oxopentanoate + Ammonia + NADH + H+ (R01088, EC 1.4.1.9). Catalysed by leucine dehydrogenase: UP12_10905.
- L-Leucine <=> 4-Methyl-2-oxopentanoate. L-Leucine + 2-Oxoglutarate <=> 4-Methyl-2-oxopentanoate + L-Glutamate (R01090, EC 2.6.1.42). Catalysed by branched-chain amino acid aminotransferase: UP12_12435, UP12_17970.
- Butanoyl-CoA <=> Crotonoyl-CoA. Butanoyl-CoA + FAD <=> FADH2 + Crotonoyl-CoA (R01175, EC 1.3.8.1). Catalysed by butyryl-CoA dehydrogenase: UP12_17380.
- beta-D-Glucose <=> beta-D-Glucose 6-phosphate. ATP + beta-D-Glucose <=> ADP + beta-D-Glucose 6-phosphate (R01600, EC 2.7.1.2). Catalysed by glucokinase: UP12_11250.
- Apo-[acyl-carrier protein] <=> Acyl-carrier protein. CoA + Apo-[acyl-carrier protein] <=> Adenosine 3',5'-bisphosphate + Acyl-carrier protein (R01625, EC 2.7.8.7). Catalysed by holo-[acyl-carrier protein] synthase: UP12_02525.
- alpha-D-Glucose <=> alpha-D-Glucose 6-phosphate. ATP + alpha-D-Glucose <=> ADP + alpha-D-Glucose 6-phosphate (R01786, EC 2.7.1.2). Catalysed by glucokinase: UP12_11250.
- N-Acetylornithine <=> N-Acetyl-L-glutamate 5-semialdehyde. N-Acetylornithine + 2-Oxoglutarate <=> N-Acetyl-L-glutamate 5-semialdehyde + L-Glutamate (R02283, EC 2.6.1.11). Catalysed by acetylornithine/N-succinyldiaminopimelate aminotransferase: argD (UP12_05580).
- N6-Acetyl-LL-2,6-diaminoheptanedioate <=> LL-2,6-Diaminoheptanedioate. N6-Acetyl-LL-2,6-diaminoheptanedioate + H2O <=> Acetate + LL-2,6-Diaminoheptanedioate (R02733, EC 3.5.1.47). Catalysed by N-acetyldiaminopimelate deacetylase: UP12_06875.
- (R,R)-Butane-2,3-diol <=> (R)-Acetoin. (R,R)-Butane-2,3-diol + NAD+ <=> (R)-Acetoin + NADH + H+ (R02946, EC 1.1.1.4). Catalysed by (R,R)-butanediol dehydrogenase / meso-butanediol dehydrogenase / diacetyl reductase: UP12_11840.
- (S)-3-Hydroxybutanoyl-CoA <=> Crotonoyl-CoA. (S)-3-Hydroxybutanoyl-CoA <=> Crotonoyl-CoA + H2O (R03026, EC 4.2.1.150). Catalysed by short-chain-enoyl-CoA hydratase: UP12_09130.
- (S)-2-Methylbutanoyl-CoA <=> 2-Methylbut-2-enoyl-CoA. (S)-2-Methylbutanoyl-CoA + Acceptor <=> 2-Methylbut-2-enoyl-CoA + Reduced acceptor (R03172, EC 1.3.8.1). Catalysed by butyryl-CoA dehydrogenase: UP12_17380.
- Links (S)-2-Methylbutanoyl-CoA and CoA. (S)-2-Methylbutanoyl-CoA + Enzyme N6-(dihydrolipoyl)lysine <=> CoA + [Dihydrolipoyllysine-residue (2-methylpropanoyl)transferase] S-(2-methylbutanoyl)dihydrolipoyllysine (R03174, EC 2.3.1.168). Catalysed by 2-oxoisovalerate dehydrogenase E2 component (dihydrolipoyl transacylase): UP12_10880.
- 5-Phosphoribosylamine <=> 5'-Phosphoribosylglycinamide. ATP + 5-Phosphoribosylamine + Glycine <=> ADP + Orthophosphate + 5'-Phosphoribosylglycinamide (R04144, EC 6.3.4.13). Catalysed by phosphoribosylamine---glycine ligase: UP12_03390.
- 5'-Phosphoribosylglycinamide <=> 5'-Phosphoribosyl-N-formylglycinamide. 10-Formyltetrahydrofolate + 5'-Phosphoribosylglycinamide <=> Tetrahydrofolate + 5'-Phosphoribosyl-N-formylglycinamide (R04325, EC 2.1.2.2). Catalysed by phosphoribosylglycinamide formyltransferase 1: UP12_03380.
- 5'-Phosphoribosyl-N-formylglycinamide <=> 2-(Formamido)-N1-(5'-phosphoribosyl)acetamidine. ATP + 5'-Phosphoribosyl-N-formylglycinamide + L-Glutamine + H2O <=> ADP + Orthophosphate + 2-(Formamido)-N1-(5'-phosphoribosyl)acetamidine + L-Glutamate (R04463, EC 6.3.5.3). Catalysed by phosphoribosylformylglycinamidine synthase subunit PurS: UP12_03355; phosphoribosylformylglycinamidine synthase subunit PurQ / glutaminase: UP12_03360; phosphoribosylformylglycinamidine synthase subunit PurL: UP12_03365.
- 2-(Formamido)-N1-(5'-phosphoribosyl)acetamidine <=> Aminoimidazole ribotide. ATP + 2-(Formamido)-N1-(5'-phosphoribosyl)acetamidine <=> ADP + Orthophosphate + Aminoimidazole ribotide (R04208, EC 6.3.3.1). Catalysed by phosphoribosylformylglycinamidine cyclo-ligase: UP12_03375.
- Aminoimidazole ribotide <=> 5-Carboxyamino-1-(5-phospho-D-ribosyl)imidazole. ATP + Aminoimidazole ribotide + HCO3- <=> ADP + Orthophosphate + 5-Carboxyamino-1-(5-phospho-D-ribosyl)imidazole (R07404, EC 6.3.4.18). Catalysed by 5-(carboxyamino)imidazole ribonucleotide synthase: UP12_03340.
- 5-Carboxyamino-1-(5-phospho-D-ribosyl)imidazole <=> 1-(5-Phospho-D-ribosyl)-5-amino-4-imidazolecarboxylate (R07405, EC 5.4.99.18). Catalysed by 5-(carboxyamino)imidazole ribonucleotide mutase: UP12_03335.
- 1-(5-Phospho-D-ribosyl)-5-amino-4-imidazolecarboxylate <=> 1-(5'-Phosphoribosyl)-5-amino-4-(N-succinocarboxamide)-imidazole. ATP + 1-(5-Phospho-D-ribosyl)-5-amino-4-imidazolecarboxylate + L-Aspartate <=> ADP + Orthophosphate + 1-(5'-Phosphoribosyl)-5-amino-4-(N-succinocarboxamide)-imidazole (R04591, EC 6.3.2.6). Catalysed by phosphoribosylaminoimidazole-succinocarboxamide synthase: UP12_03350.
- 1-(5'-Phosphoribosyl)-5-amino-4-(N-succinocarboxamide)-imidazole <=> 1-(5'-Phosphoribosyl)-5-amino-4-imidazolecarboxamide. 1-(5'-Phosphoribosyl)-5-amino-4-(N-succinocarboxamide)-imidazole <=> Fumarate + 1-(5'-Phosphoribosyl)-5-amino-4-imidazolecarboxamide (R04559, EC 4.3.2.2). Catalysed by adenylosuccinate lyase: UP12_03345.
- 1-(5'-Phosphoribosyl)-5-amino-4-imidazolecarboxamide <=> 1-(5'-Phosphoribosyl)-5-formamido-4-imidazolecarboxamide. 10-Formyltetrahydrofolate + 1-(5'-Phosphoribosyl)-5-amino-4-imidazolecarboxamide <=> Tetrahydrofolate + 1-(5'-Phosphoribosyl)-5-formamido-4-imidazolecarboxamide (R04560, EC 2.1.2.3). Catalysed by phosphoribosylaminoimidazolecarboxamide formyltransferase / IMP cyclohydrolase: purH.
- N6-Acetyl-LL-2,6-diaminoheptanedioate <=> N-Acetyl-L-2-amino-6-oxopimelate. N6-Acetyl-LL-2,6-diaminoheptanedioate + 2-Oxoglutarate <=> N-Acetyl-L-2-amino-6-oxopimelate + L-Glutamate (R04467, EC 2.6.1.-). Catalysed by aminotransferase: UP12_06755.
- 2-Octaprenyl-6-methoxy-1,4-benzoquinone <=> 2-Octaprenyl-3-methyl-6-methoxy-1,4-benzoquinone. 2-Octaprenyl-6-methoxy-1,4-benzoquinone + S-Adenosyl-L-methionine <=> 2-Octaprenyl-3-methyl-6-methoxy-1,4-benzoquinone + S-Adenosyl-L-homocysteine (R04990). Catalysed by demethylmenaquinone methyltransferase / 2-methoxy-6-polyprenyl-1,4-benzoquinol methylase: UP12_10215.
- meso-2,3-Butanediol <=> (S)-Acetoin. meso-2,3-Butanediol + NAD+ <=> (S)-Acetoin + NADH + H+ (R10504, EC 1.1.1.-). Catalysed by (R,R)-butanediol dehydrogenase / meso-butanediol dehydrogenase / diacetyl reductase: UP12_11840.
- Links Sinigrin and Sinigrin-6-phosphate. Sinigrin + Protein N(pi)-phospho-L-histidine <=> Sinigrin-6-phosphate + Protein histidine (R13791, EC 2.7.1.-). Catalysed by beta-glucoside PTS system EIICBA component: UP12_01380, UP12_18285, UP12_18625.
- UDP-glucose <=> D-Glucose 1-phosphate. UTP + D-Glucose 1-phosphate <=> Diphosphate + UDP-glucose (R00289, EC 2.7.7.9). Catalysed by UTP--glucose-1-phosphate uridylyltransferase: UP12_16700.
- D-Fructose <=> D-Fructose 6-phosphate. ATP + D-Fructose <=> ADP + D-Fructose 6-phosphate (R00760, EC 2.7.1.4). Catalysed by fructokinase: UP12_01410, UP12_15690.
- Sucrose <=> D-Fructose. Sucrose + H2O <=> D-Fructose + D-Glucose (R00801, EC 3.2.1.26). Catalysed by beta-fructofuranosidase: UP12_17750.
- (S)-3-Methyl-2-oxopentanoic acid + Enzyme N6-(lipoyl)lysine <=> [Dihydrolipoyllysine-residue (2-methylpropanoyl)transferase] S-(2-methylbutanoyl)dihydrolipoyllysine + CO2 (R04225, EC 1.2.4.4). Catalysed by 2-oxoisovalerate dehydrogenase E1 component subunit alpha: UP12_10890; 2-oxoisovalerate dehydrogenase E1 component subunit beta: UP12_10885.
- Enzyme N6-(dihydrolipoyl)lysine + NAD+ <=> Enzyme N6-(lipoyl)lysine + NADH + H+ (R07618, EC 1.8.1.4). Catalysed by dihydrolipoyl dehydrogenase: acoL, UP12_06230, UP12_07075, UP12_10895.
- Sinigrin-6-phosphate + H2O <=> Allyl isothiocyanate + Sulfate + D-Glucose 6-phosphate (R13792, EC 3.2.1.86). Catalysed by 6-phospho-beta-glucosidase: UP12_01385, UP12_10765, UP12_18155, UP12_18280, UP12_18620, UP12_18715.

Other genes on the map
- UP12_03895: nitric oxide synthase [K00491; EC 1.14.14.47]
- UP12_07740: phosphate acyltransferase [K03621; EC 2.3.1.274]
- UP12_16745: beta-N-acetylhexosaminidase [K23989; EC 3.2.1.96]

Modules complete in this genome
- Valine/isoleucine biosynthesis, pyruvate => valine / 2-oxobutanoate => isoleucine (M00019)
- Cysteine biosynthesis, serine => cysteine (M00021)
- Shikimate pathway, phosphoenolpyruvate + erythrose-4P => chorismate (M00022)
- C10-C20 isoprenoid biosynthesis, bacteria (M00364)
- Histidine biosynthesis, PRPP => histidine (M00026)
- Menaquinone biosynthesis, chorismate (+ polyprenyl-PP) => menaquinol (M00116)
- Pantothenate biosynthesis, valine/L-aspartate => pantothenate (M00119)
- Threonine biosynthesis, aspartate => homoserine => threonine (M00018)
- C5 isoprenoid biosynthesis, non-mevalonate pathway (M00096)
- Leucine biosynthesis, 2-oxoisovalerate => 2-oxoisocaproate (M00432)
- Siroheme biosynthesis, glutamyl-tRNA => siroheme (M00846)
- dTDP-L-Rha biosynthesis, Glc-1P => dTDP-L-Rha (M00793)
- Kanosamine biosynthesis, glucose-6P => kanosamine (M00877)
- Bacilysin biosynthesis, prephenate => bacilysin (M00787)

Related pathways
- Glycolysis / Gluconeogenesis; Citrate cycle (TCA cycle); Pentose phosphate pathway; Ascorbate and aldarate metabolism; Ubiquinone and other terpenoid-quinone biosynthesis; Arginine biosynthesis; Purine metabolism; Alanine, aspartate and glutamate metabolism; Glycine, serine and threonine metabolism; Monobactam biosynthesis; Cysteine and methionine metabolism; Valine, leucine and isoleucine degradation; Valine, leucine and isoleucine biosynthesis; Lysine biosynthesis; Carbapenem biosynthesis; Histidine metabolism; Tryptophan metabolism; Phenylalanine, tyrosine and tryptophan biosynthesis; Novobiocin biosynthesis; Cyanoamino acid metabolism; Starch and sucrose metabolism; Streptomycin biosynthesis; Polyketide sugar unit biosynthesis; Acarbose and validamycin biosynthesis; Glycerophospholipid metabolism; alpha-Linolenic acid metabolism; Glyoxylate and dicarboxylate metabolism; Butanoate metabolism; Riboflavin metabolism; Pantothenate and CoA biosynthesis; Porphyrin metabolism; Terpenoid backbone biosynthesis; Carotenoid biosynthesis; Biosynthesis of various antibiotics; Biosynthesis of various plant secondary metabolites; Biosynthesis of siderophore group nonribosomal peptides
